Folate Metabolism in an organism or community that the file does not name
Subsystem of NL_bin_10_pep (JianfengLiu1/Biohydrogen_GEMs_iMeta), a genome-scale metabolic model of an organism or community that the file does not name. It holds 8 reactions and 8 genes.
The model file names no subsystems; reactions are grouped by the subsystem or pathway that their identifiers have in BiGG, VMH, KEGG or MetaCyc, so a group may be only a fragment of its pathway.

1. Formimidoyltransferase cyclodeaminase reversible, EC 4.3.1.4
   5-Formiminotetrahydrofolate + 2 H+ → 5,10-Methenyltetrahydrofolate + Ammonium  (cytosol)
   Genes: NL_bin_10_GM001451 or NL_bin_10_GM001452
   Rhea 22736, 22737; KEGG R02302; MetaNetX MNXR99667

2. Methenyltetrahydrofolate cyclohydrolase, EC 1.5.1.15, 3.5.4.9
   H2O + 5,10-Methenyltetrahydrofolate ⇌ 10-Formyltetrahydrofolate + H+  (cytosol)
   Genes: NL_bin_10_GM001452
   Rhea 23700, 23701; KEGG R01655; MetaNetX MNXR101748

3. Tetrahydrofolate aminomethyltransferase, EC 2.1.2.10
   H2O + 5,10-Methenyltetrahydrofolate → 5-Formyltetrahydrofolate + H+  (cytosol)
   Genes: NL_bin_10_GM000457
   Rhea 34767, 34768; KEGG R02300; MetaNetX MNXR99614

4. 5 formethyltetrahydrofolate cyclo ligase, EC 6.3.3.2
   5-Formyltetrahydrofolate + ATP → ADP + 5,10-Methenyltetrahydrofolate + Phosphate  (cytosol)
   Rhea 10488, 10489; KEGG R02301; MetaNetX MNXR99668

5. Glycolaldehyde dehydrogenase, EC 1.2.1.21
   Glycolaldehyde + H2O + NAD+ → Glycolate + 2 H+ + NADH  (cytosol)
   Rhea 20001, 20002; KEGG R01333; MetaNetX MNXR100060

6. Glycine Cleavage System, EC 1.4.4.2, 1.8.1.4, 2.1.2.10
   Glycine + NAD+ + 5,6,7,8-Tetrahydrofolate → CO2 + 5,10-Methylenetetrahydrofolate + NADH + Ammonium  (cytosol)
   Genes: NL_bin_10_GM000672 or (NL_bin_10_GM000376 and NL_bin_10_GM000833)
   Rhea 27758, 27759; KEGG R01221; MetaNetX MNXR100330

7. 2-amino-4-hydroxy-6-hydroxymethyldihydropteridine diphosphokinase
   2 Amino 4 hydroxy 6 hydroxymethyl 7 8 dihydropteridine + ATP → 2 Amino 4 hydroxy 6 hydroxymethyl 7 8 dihydropteridine diphosphate + AMP + H+  (cytosol)
   Genes: NL_bin_10_GM001458
   MetaNetX MNXR138523

8. Dihydropteroate synthase, EC 2.5.1.15
   2 Amino 4 hydroxy 6 hydroxymethyl 7 8 dihydropteridine diphosphate + 4-Aminobenzoate → Dihydropteroate + Diphosphate  (cytosol)
   Genes: NL_bin_10_GM000688
   MetaNetX MNXR143108